Path2Models BMID000000142530: beta-Alanine metabolism
Organism: Lactobacillus rhamnosus (strain ATCC 53103 / GG)
5 reactions and 2 genes.
The model assigns no subsystems; reactions are grouped by the KEGG pathway of their KEGG reaction, so a group may be only a fragment of its pathway. Arrows are two-way because the pipeline did not curate directions.

1. 5,6-Dihydrouracil:NADP+ oxidoreductase (MNXR1810_i), EC 1.3.1.1, 1.3.1.2
   H(+) + uracil + NADPH ⇌ NADP(+) + 5,6-dihydrouracil  (intracellular)

2. 5,6-Dihydrouracil amidohydrolase (MNXR1580_i), EC 3.5.2.2
   H2O + 5,6-dihydrouracil ⇌ H(+) + N-carbamoyl-beta-alaninate  (intracellular)
   Genes: MetaCyc_GCGS_2062_MONOMER

3. N-Carbamoyl-beta-alanine amidohydrolase (MNXR5290_i), EC 3.5.1.6
   2 H(+) + H2O + N-carbamoyl-beta-alaninate ⇌ CO(2) + beta-alanine zwitterion + NH4(+)  (intracellular)

4. 3-Oxopropanoate:NAD+ oxidoreductase (decarboxylating, CoA-acetylating) (MNXR3607_i), EC 1.2.1.-, 1.2.1.18, 1.2.1.27
   CoA + 3-oxopropanoate + NAD(+) ⇌ NADH(2-) + CO(2) + acetyl-CoA(4-)  (intracellular)
   Genes: LRHM_0258

5. 3-Oxopropanoate:NADP+ oxidoreductase (decarboxylating, CoA-acetylating) (MNXR5704_i), EC 1.2.1.-, 1.2.1.18
   CO(2) + acetyl-CoA(4-) + NADPH ⇌ CoA + 3-oxopropanoate + NADP(+)  (intracellular)
   Genes: LRHM_0258